Pathway: Glyoxylate and dicarboxylate metabolism - Serratia sp. HRI
KEGG pathway serh00630
Organism: Serratia sp. HRI (Prokaryotes > Bacteria > Enterobacteria > Serratia)
Genes are placed on KEGG's reference pathway by orthology. The organism may not use every step.
Only part of this genome's gene assignments is listed here.
Class: Metabolism > Carbohydrate metabolism

[Glyoxylate cycle (module M00012, complete in this genome)]
1. Acetyl-CoA + Oxaloacetate <=> Citrate. Citrate + CoA <=> Acetyl-CoA + H2O + Oxaloacetate (R00351, EC 2.3.3.1, 2.3.3.5). Catalysed by citrate synthase: GF111_06395; 2-methylcitrate synthase: prpC (GF111_05275).
2. Citrate <=> cis-Aconitate. Citrate <=> cis-Aconitate + H2O (R01325, EC 4.2.1.3). Catalysed by aconitate hydratase 2 / 2-methylisocitrate dehydratase: acnB (GF111_16755); aconitate hydratase A / 2-methylisocitrate dehydratase: acnA (GF111_24945).
3. cis-Aconitate <=> Isocitrate. Isocitrate <=> cis-Aconitate + H2O (R01900, EC 4.2.1.3). Catalysed by aconitate hydratase 2 / 2-methylisocitrate dehydratase: acnB; aconitate hydratase A / 2-methylisocitrate dehydratase: acnA.
4. Isocitrate => Glyoxylate. Isocitrate <=> Succinate + Glyoxylate (R00479, EC 4.1.3.1). Catalysed by isocitrate/methylisocitrate lyase: aceA (GF111_15005).
5. Acetyl-CoA + Glyoxylate <=> (S)-Malate. (S)-Malate + CoA <=> Acetyl-CoA + H2O + Glyoxylate (R00472, EC 2.3.3.9). Catalysed by malate synthase: aceB (GF111_15000).
6. (S)-Malate <=> Oxaloacetate. (S)-Malate + NAD+ <=> Oxaloacetate + NADH + H+ (R00342, EC 1.1.1.37). Catalysed by malate dehydrogenase: mdh (GF111_10925).

[Further reactions]
* Acetyl-CoA => Acetoacetyl-CoA. 2 Acetyl-CoA <=> CoA + Acetoacetyl-CoA (R00238, EC 2.3.1.9). Catalysed by acetyl-CoA C-acetyltransferase: GF111_10150.
* 2-Phosphoglycolate => Glycolate. 2-Phosphoglycolate + H2O <=> Glycolate + Orthophosphate (R01334, EC 3.1.3.18). Catalysed by phosphoglycolate phosphatase: GF111_14490.
* Hydrogen peroxide => Oxygen. 2 Hydrogen peroxide <=> Oxygen + 2 H2O (R00009, EC 1.11.1.6). Catalysed by catalase: katA (GF111_20755).
* Glycine => L-Serine. 5,10-Methylenetetrahydrofolate + Glycine + H2O <=> Tetrahydrofolate + L-Serine (R00945, EC 2.1.2.1). Catalysed by glycine hydroxymethyltransferase: GF111_18945.
* Hydroxypyruvate => D-Glycerate. D-Glycerate + NAD+ <=> Hydroxypyruvate + NADH + H+ (R01388, EC 1.1.1.81). Catalysed by glyoxylate/hydroxypyruvate/2-ketogluconate reductase: ghrB (GF111_12750); glyoxylate/hydroxypyruvate reductase: ghrA (GF111_02770).
* Hydroxypyruvate => D-Glycerate. D-Glycerate + NADP+ <=> Hydroxypyruvate + NADPH + H+ (R01392, EC 1.1.1.79, 1.1.1.81). Catalysed by glyoxylate/hydroxypyruvate/2-ketogluconate reductase: ghrB; glyoxylate/hydroxypyruvate reductase: ghrA.
* Glycine => Ammonia. Glycine + Tetrahydrofolate + NAD+ <=> 5,10-Methylenetetrahydrofolate + Ammonia + CO2 + NADH + H+ (R01221, EC 1.4.1.27). Catalysed by glycine cleavage system P protein (glycine dehydrogenase): gcvP (GF111_17260); dihydrolipoyl dehydrogenase: GF111_13630, lpdA (GF111_16750); glycine cleavage system T protein (aminomethyltransferase): gcvT (GF111_17250); glycine cleavage system H protein: gcvH (GF111_17255).
* Glyoxylate => 2-Hydroxy-3-oxopropanoate. 2 Glyoxylate <=> 2-Hydroxy-3-oxopropanoate + CO2 (R00013, EC 4.1.1.47). Catalysed by tartronate-semialdehyde synthase: gcl (GF111_07425).
* Oxalate => Formate. Oxalate <=> Formate + CO2 (R00522, EC 4.1.1.2). Catalysed by oxalate decarboxylase: GF111_00665.
* Formate <=> CO2. Formate + NAD+ <=> H+ + CO2 + NADH (R00519, EC 1.17.1.9). Catalysed by formate dehydrogenase major subunit: fdnG (GF111_12635); formate dehydrogenase iron-sulfur subunit: fdxH (GF111_12630); formate dehydrogenase subunit gamma: fdoI (GF111_12625).
* Glycolate <=> Glyoxylate. Glycolate + NADP+ <=> Glyoxylate + NADPH + H+ (R00465, EC 1.1.1.79). Catalysed by glyoxylate/hydroxypyruvate/2-ketogluconate reductase: ghrB; glyoxylate/hydroxypyruvate reductase: ghrA.
* L-Glutamate => L-Glutamine. ATP + L-Glutamate + Ammonia <=> ADP + Orthophosphate + L-Glutamine (R00253, EC 6.3.1.2). Catalysed by glutamine synthetase: glnA (GF111_13165).
* Hydroxypyruvate <=> 2-Hydroxy-3-oxopropanoate (R01394, EC 5.3.1.22). Catalysed by hydroxypyruvate isomerase: hyi (GF111_07420).
* D-Glycerate <=> 2-Hydroxy-3-oxopropanoate. D-Glycerate + NAD+ <=> 2-Hydroxy-3-oxopropanoate + NADH + H+ (R01745, EC 1.1.1.60). Catalysed by 2-hydroxy-3-oxopropionate reductase: glxR (GF111_07415).
* D-Glycerate <=> 2-Hydroxy-3-oxopropanoate. D-Glycerate + NADP+ <=> 2-Hydroxy-3-oxopropanoate + NADPH + H+ (R01747, EC 1.1.1.60). Catalysed by 2-hydroxy-3-oxopropionate reductase: glxR.
* D-Glycerate => 2-Phospho-D-glycerate. D-Glycerate + ATP <=> 2-Phospho-D-glycerate + ADP (R08572, EC 2.7.1.165). Catalysed by glycerate 2-kinase: GF111_07405, GF111_07505.
* Acetate => Acetyl-CoA. ATP + Acetate + CoA <=> AMP + Diphosphate + Acetyl-CoA (R00235, EC 6.2.1.1). Catalysed by acetyl-CoA synthetase: acs (GF111_11405).
* 4-Hydroxy-2-oxoglutarate <=> Pyruvate + Glyoxylate (R00470, EC 4.1.3.42). Catalysed by 2-dehydro-3-deoxyphosphogluconate aldolase / (4S)-4-hydroxy-2-oxoglutarate aldolase: GF111_15015, GF111_24365.
* N-Formylderivatives => Formate. N-Formyl-L-glutamate + H2O <=> Formate + L-Glutamate (R00525, EC 3.5.1.68). Catalysed by N-formylglutamate deformylase: hutG (GF111_01950).
* N-Formylderivatives => Formate. 10-Formyltetrahydrofolate + H2O <=> Formate + Tetrahydrofolate (R00944, EC 3.5.1.10). Catalysed by formyltetrahydrofolate deformylase: purU (GF111_24670).
* meso-Tartaric acid <=> 2-Hydroxy-3-oxosuccinate. meso-Tartaric acid + NAD+ <=> 2-Hydroxy-3-oxosuccinate + NADH + H+ (R02545, EC 1.1.1.93). Catalysed by tartrate dehydrogenase/decarboxylase / D-malate dehydrogenase: GF111_17130.
* (R,R)-Tartaric acid <=> 2-Hydroxy-3-oxosuccinate. (R,R)-Tartaric acid + NAD+ <=> 2-Hydroxy-3-oxosuccinate + NADH + H+ (R06180, EC 1.1.1.93). Catalysed by tartrate dehydrogenase/decarboxylase / D-malate dehydrogenase: GF111_17130.

[Modules complete in this genome]
* Glyoxylate cycle (M00012)
* Glycine cleavage system (M00621)
